Inorganic Ion Transport and Metabolism in Pediococcus damnosus
Subsystem of KBase model GCF_001611135.1, a genome-scale metabolic model of Pediococcus damnosus. It holds 6 reactions and 11 genes.
The model file names no subsystems; reactions are grouped by the subsystem or pathway that their identifiers have in BiGG, VMH, KEGG or MetaCyc, so a group may be only a fragment of its pathway.

1. Cadmium-translocating P-type ATPase, EC 3.6.3.3, 3.6.3.46, 3.A.3.-.-
   H2O [cytosol] + ATP [cytosol] + Cd2+ [cytosol] => ADP [cytosol] + Phosphate [cytosol] + H+ [cytosol] + Cd2+ [extracellular space]
   Genes: ADU72_RS00020 and ADU72_RS00830 and ADU72_RS08810

2. phosphate-transporting ATPase, EC 3.6.3.27, 3.A.1.7.-, 7.3.2.1
   H2O [cytosol] + ATP [cytosol] + Phosphate [extracellular space] <=> ADP [cytosol] + 2 Phosphate [cytosol] + H+ [cytosol]
   Genes: ADU72_RS07280 and ADU72_RS07285 and ADU72_RS07290 and ADU72_RS07275 and ADU72_RS07270

3. zinc transport via ABC system, EC 3.A.1.15.-, 7.2.2.s
   H2O [cytosol] + ATP [cytosol] + Zn2+ [extracellular space] => ADP [cytosol] + Phosphate [cytosol] + Zn2+ [cytosol] + H+ [cytosol]
   Genes: ADU72_RS03180 and ADU72_RS03185 and ADU72_RS10685

4. ATP phosphohydrolase (ferric-ion-transporting), EC 3.6.3.30, 7.2.2.e
   H2O [cytosol] + ATP [cytosol] + fe3 [extracellular space] => ADP [cytosol] + Phosphate [cytosol] + H+ [cytosol] + fe3 [cytosol]

5. Mercury (Hg+2) ABC transporter
   H2O [cytosol] + ATP [cytosol] + Hg2+ [cytosol] => ADP [cytosol] + Phosphate [cytosol] + H+ [cytosol] + Hg2+ [extracellular space]
   Genes: ADU72_RS00020 and ADU72_RS00830 and ADU72_RS08810

6. Hydrogen sulfide oxidation
   Sulfate + H+ => 2 O2 + H2S  (cytosol)